Galactose metabolism in Corynebacterium maris DSM 45190
Subsystem of KBase model GCF_000442645.1, a genome-scale metabolic model of Corynebacterium maris DSM 45190. It holds 4 reactions and 7 genes.
The model file names no subsystems; reactions are grouped by the subsystem or pathway that their identifiers have in BiGG, VMH, KEGG or MetaCyc, so a group may be only a fragment of its pathway.

reaction | equation | compartment | EC | gene rule | PMID
ATP:D-tagatose-6-phosphate 1-phosphotransferase | ATP + D-Tagatose 6-phosphate ⇌ ADP + H+ + D-Tagatose 1,6-biphosphate | cytosol | 2.7.1.11, 2.7.1.144, 2.7.1.56 | B841_RS07825 or B841_RS06005 | -
UDPglucose 4-epimerase | UDP-glucose ⇌ UDP-galactose | cytosol | 5.1.3.2 | B841_RS01790 and B841_RS07735 and B841_RS05215 | -
UDP-D-galactopyranose furanomutase | UDP-galactose ⇌ UDP-D-galacto-1,4-furanose | cytosol | 5.4.99.9 | B841_RS12215 | -
ATP:D-galactose 1-phosphotransferase | ATP + Galactose ⇌ ADP + H+ + D-Galactose 1-phosphate | cytosol | 2.7.1.6 | B841_RS09215 | -

Genes: B841_RS07825, B841_RS06005, B841_RS01790, B841_RS07735, B841_RS05215, B841_RS12215, B841_RS09215